Shewanella_baltica_S32_bc27_testmultiplegenomes (TheMEMOLab/SalmonMicrobialGenomeAtlas_SMGA): Valine, leucine, and isoleucine metabolism
Organism: Shewanella baltica
36 reactions and 31 genes.

reaction | equation | compartment | EC | gene rule | PMID
23DHMPO: (R)-2,3-Dihydroxy-3-methylpentanoate:NADP+ oxidoreductase | (R)-2,3-Dihydroxy-3-methylpentanoate + NADP+ ⇌ (R)-3-Hydroxy-3-methyl-2-oxopentanoate + H+ + NADPH | cytosol | - | Shewanella_baltica_S32_bc27__testmultiplegenomes.RAST.CDS.4110 | -
2MECOAOX: (S)-2-methylbutanoyl-coa[c]:acceptor 2,3-oxidoreductase | 2-methylbutanoyl-CoA(4-) + FAD ⇌ 2-methylcrotonoyl-CoA(4-) + FADH2 | cytosol | - | Shewanella_baltica_S32_bc27__testmultiplegenomes.RAST.CDS.1521 | -
3HBCOAHL: 3-hydroxyisobutyryl-CoA hydrolase | (S)-3-Hydroxyisobutyryl-CoA + H2O → 3-hydroxy-2-methylpropanoate + CoA + H+ | cytosol | 3.1.2.4 | Shewanella_baltica_S32_bc27__testmultiplegenomes.RAST.CDS.1524 or Shewanella_baltica_S32_bc27__testmultiplegenomes.RAST.CDS.1523 | -
HIBD: 3 hydroxyisobutyrate dehydrogenase | 3-hydroxy-2-methylpropanoate + NAD+ → 2-methyl-3-oxopropanoate + H+ + NADH | cytosol | - | (Shewanella_baltica_S32_bc27__testmultiplegenomes.RAST.CDS.2887 or Shewanella_baltica_S32_bc27__testmultiplegenomes.RAST.CDS.22) or Shewanella_baltica_S32_bc27__testmultiplegenomes.RAST.CDS.1525 | -
MMSAD1: methylmalonate-semialdehyde dehydrogenase | 2-methyl-3-oxopropanoate + CoA + NAD+ → CO2 + NADH + Propanoyl-CoA | cytosol | 1.2.1.27 | Shewanella_baltica_S32_bc27__testmultiplegenomes.RAST.CDS.1520 | -
ACOAD8: 3-Methylbutanoyl-CoA:(acceptor) 2,3-oxidoreductase | FAD + Isovaleryl-CoA ⇌ 3-methylbut-2-enoyl-CoA(4-) + FADH2 | cytosol | - | Shewanella_baltica_S32_bc27__testmultiplegenomes.RAST.CDS.3009 | -
MCCCr: Methylcrotonyl-CoA carboxylase | 3-methylbut-2-enoyl-CoA(4-) + ATP + Bicarbonate ⇌ trans-3-methylglutaconyl-CoA(5-) + ADP + H+ + phosphate | cytosol | - | Shewanella_baltica_S32_bc27__testmultiplegenomes.RAST.CDS.3012 or Shewanella_baltica_S32_bc27__testmultiplegenomes.RAST.CDS.3010 | -
MGCOAH: (S)-3-Hydroxy-3-methylglutaryl-CoA hydro-lyase | Hydroxymethylglutaryl-CoA ⇌ trans-3-methylglutaconyl-CoA(5-) + H2O | cytosol | - | Shewanella_baltica_S32_bc27__testmultiplegenomes.RAST.CDS.3011 | -
DHAD1: dihydroxy-acid dehydratase (2,3-dihydroxy-3-methylbutanoate) | (R)-2,3-Dihydroxy-3-methylbutanoate → 3-methyl-2-oxobutanoate + H2O | cytosol | 4.2.1.9 | Shewanella_baltica_S32_bc27__testmultiplegenomes.RAST.CDS.4107 | -
3MOBDC2: Branched-chain alpha-keto acid dehydrogenase, E1 component, beta subunit (EC 1.2.4.4) | 3-methyl-2-oxobutanoate + H+ + Thiamine diphosphate → 2-Methyl-1-hydroxypropyl-TPP + CO2 | cytosol | - | Shewanella_baltica_S32_bc27__testmultiplegenomes.RAST.CDS.2131 and Shewanella_baltica_S32_bc27__testmultiplegenomes.RAST.CDS.2130 | -
LPAMMPT | 2-Methyl-1-hydroxypropyl-TPP + lipoamide ⇌ S-(2-Methylpropanoyl)-dihydrolipoamide + Thiamine diphosphate | cytosol | - | Shewanella_baltica_S32_bc27__testmultiplegenomes.RAST.CDS.2131 and Shewanella_baltica_S32_bc27__testmultiplegenomes.RAST.CDS.2130 | -
DHLCOALT: 2-methylpropanoyl-coa[c]:enzyme N6-(dihydrolipoyl)lysine | dihydrolipoamide + isobutyryl-CoA(4-) ⇌ S-(2-Methylpropanoyl)-dihydrolipoamide + CoA | cytosol | - | Shewanella_baltica_S32_bc27__testmultiplegenomes.RAST.CDS.2132 | -
3MOPDC2: 3 methyl 2 oxopentanoate decarboxylase | 3-methyl-2-oxopentanoate + H+ + Thiamine diphosphate → 2-Methyl-1-hydroxybutyl-TPP + CO2 | cytosol | - | Shewanella_baltica_S32_bc27__testmultiplegenomes.RAST.CDS.2130 and Shewanella_baltica_S32_bc27__testmultiplegenomes.RAST.CDS.2131 | -
4MOPDC2: 4-methyl-2-oxopentanoate decarboxylase | 4-methyl-2-oxopentanoate + H+ + Thiamine diphosphate → 3-Methyl-1-hydroxybutyl-TPP + CO2 | cytosol | - | Shewanella_baltica_S32_bc27__testmultiplegenomes.RAST.CDS.2130 and Shewanella_baltica_S32_bc27__testmultiplegenomes.RAST.CDS.2131 | -
ACHBPL: (S)-2-Aceto-2-hydroxybutanoate pyruvate-lyase (carboxylating) | 2-Oxobutanoate + Hydroxy ethyl Thiamin diphosphate ⇌ (S)-2-Aceto-2-hydroxybutanoate + Thiamine diphosphate | cytosol | - | (Shewanella_baltica_S32_bc27__testmultiplegenomes.RAST.CDS.2478 or Shewanella_baltica_S32_bc27__testmultiplegenomes.RAST.CDS.4109) and (Shewanella_baltica_S32_bc27__testmultiplegenomes.RAST.CDS.4108 or Shewanella_baltica_S32_bc27__testmultiplegenomes.RAST.CDS.2479) | -
ACLS_a: pyruvatethiamin diphosphate acetaldehydetransferase | H+ + Pyruvate + Thiamine diphosphate → CO2 + Hydroxy ethyl Thiamin diphosphate | cytosol | - | ((Shewanella_baltica_S32_bc27__testmultiplegenomes.RAST.CDS.4108 or Shewanella_baltica_S32_bc27__testmultiplegenomes.RAST.CDS.2479) and (Shewanella_baltica_S32_bc27__testmultiplegenomes.RAST.CDS.4109 or Shewanella_baltica_S32_bc27__testmultiplegenomes.RAST.CDS.2478)) or Shewanella_baltica_S32_bc27__testmultiplegenomes.RAST.CDS.4025 | -
LPAMS: Lipoamide synthase | S-Acetyldihydrolipoamide + Thiamine diphosphate → Hydroxy ethyl Thiamin diphosphate + lipoamide | cytosol | - | Shewanella_baltica_S32_bc27__testmultiplegenomes.RAST.CDS.4025 | -
3MOBS: 3-methyl-2-oxobutanoate synthase | 3-Carboxy-3-hydroxy-4-methylpentanoate + CoA + H+ ⇌ 3-methyl-2-oxobutanoate + Acetyl-CoA + H2O | cytosol | - | Shewanella_baltica_S32_bc27__testmultiplegenomes.RAST.CDS.411 | -
L_VALMOD: Valine dehydrogenase (NAD+) | H2O + NAD+ + L-valine ⇌ 3-methyl-2-oxobutanoate + H+ + NADH + Ammonium | cytosol | - | Shewanella_baltica_S32_bc27__testmultiplegenomes.RAST.CDS.2582 | -
VALTA: Valine Transaminase | 2-Oxoglutarate + L-valine ⇌ 3-methyl-2-oxobutanoate + L-glutamate | cytosol | 2.6.1.42, 2.6.1.6 | Shewanella_baltica_S32_bc27__testmultiplegenomes.RAST.CDS.4134 | -
ILETA: Isoleucine Transaminase | 2-Oxoglutarate + L-isoleucine ⇌ 3-methyl-2-oxopentanoate + L-glutamate | cytosol | 2.6.1.42 | Shewanella_baltica_S32_bc27__testmultiplegenomes.RAST.CDS.4134 | -
LEUTA: Leucine Transaminase | 2-Oxoglutarate + L-leucine ⇌ 4-methyl-2-oxopentanoate + L-glutamate | cytosol | 2.6.1.42, 2.6.1.6, 2.6.1.67 | Shewanella_baltica_S32_bc27__testmultiplegenomes.RAST.CDS.4134 | -
DHAD2: Dihydroxy-acid dehydratase (2,3-dihydroxy-3-methylpentanoate) | (R)-2,3-Dihydroxy-3-methylpentanoate → 3-methyl-2-oxopentanoate + H2O | cytosol | 4.2.1.9 | Shewanella_baltica_S32_bc27__testmultiplegenomes.RAST.CDS.4107 | -
IBCOAMPO: 2-Methylpropanoyl-coa[c]:(acceptor) 2,3-oxidoreductase | FAD + isobutyryl-CoA(4-) ⇌ 2-Methylprop-2-enoyl-CoA + FADH2 | cytosol | - | Shewanella_baltica_S32_bc27__testmultiplegenomes.RAST.CDS.1521 | -
IPMD2: (2R,3S)-3-methylmalate:NAD+ oxidoreductase | D-erythro-3-Methylmalate + NAD+ → 2-Oxobutanoate + CO2 + NADH | cytosol | - | Shewanella_baltica_S32_bc27__testmultiplegenomes.RAST.CDS.412 | -
IPMDr: 3-isopropylmalate dehydrogenase (EC 1.1.1.85) | 3-Carboxy-2-hydroxy-4-methylpentanoate + NAD+ ⇌ 3-Carboxy-4-methyl-2-oxopentanoate + H+ + NADH | cytosol | - | Shewanella_baltica_S32_bc27__testmultiplegenomes.RAST.CDS.412 | -
OMCDC: 2-Oxo-4-methyl-3-carboxypentanoate decarboxylation | 3-Carboxy-4-methyl-2-oxopentanoate + H+ → 4-methyl-2-oxopentanoate + CO2 | cytosol | 1.1.1.85 | - | -
IPPMIa: 3-isopropylmalate dehydratase | 3-Carboxy-2-hydroxy-4-methylpentanoate ⇌ 2-Isopropylmaleate + H2O | cytosol | 4.2.1.33 | Shewanella_baltica_S32_bc27__testmultiplegenomes.RAST.CDS.414 or (Shewanella_baltica_S32_bc27__testmultiplegenomes.RAST.CDS.414 and Shewanella_baltica_S32_bc27__testmultiplegenomes.RAST.CDS.413) or Shewanella_baltica_S32_bc27__testmultiplegenomes.RAST.CDS.413 | -
IPPMIb: 2-isopropylmalate hydratase | 2-Isopropylmaleate + H2O ⇌ 3-Carboxy-3-hydroxy-4-methylpentanoate | cytosol | 4.2.1.33 | Shewanella_baltica_S32_bc27__testmultiplegenomes.RAST.CDS.414 or (Shewanella_baltica_S32_bc27__testmultiplegenomes.RAST.CDS.414 and Shewanella_baltica_S32_bc27__testmultiplegenomes.RAST.CDS.413) or Shewanella_baltica_S32_bc27__testmultiplegenomes.RAST.CDS.413 | -
KARA1: ketol-acid reductoisomerase (2,3-dihydroxy-3-methylbutanoate) | (R)-2,3-Dihydroxy-3-methylbutanoate + NADP+ ⇌ (S)-2-Acetolactate + H+ + NADPH | cytosol | 1.1.1.383, 1.1.1.86 | Shewanella_baltica_S32_bc27__testmultiplegenomes.RAST.CDS.4110 | -
KARA3: ketol-acid reductoisomerase (2,3-dihydroxy-3-methylbutanoate) | (R)-2,3-Dihydroxy-3-methylbutanoate + NADP+ ⇌ 2-Oxo-3-hydroxyisovalerate + H+ + NADPH | cytosol | - | Shewanella_baltica_S32_bc27__testmultiplegenomes.RAST.CDS.4110 | -
LLEUD: L-leucine:NAD+ oxidoreductase(deaminating) irreversible | H2O + L-leucine + NAD+ → 4-methyl-2-oxopentanoate + H+ + NADH + Ammonium | cytosol | - | Shewanella_baltica_S32_bc27__testmultiplegenomes.RAST.CDS.2582 | -
L_ILE3MRi: ile-L[c]:nad[c]+ oxidoreductase(deaminating) irreversible | H2O + L-isoleucine + NAD+ → 3-methyl-2-oxopentanoate + H+ + NADH + Ammonium | cytosol | - | Shewanella_baltica_S32_bc27__testmultiplegenomes.RAST.CDS.2582 | -
MACCOAT: 2-Methylacetyl-CoA thiolase | 2-methylacetoacetyl-CoA(4-) + CoA → Acetyl-CoA + Propanoyl-CoA | cytosol | 2.3.1.16, 2.3.1.9 | Shewanella_baltica_S32_bc27__testmultiplegenomes.RAST.CDS.2888 or Shewanella_baltica_S32_bc27__testmultiplegenomes.RAST.CDS.21 | -
MMSAD3: methylmalonate-semialdehyde dehydrogenase (malonic semialdehyde) | CoA + 3-oxopropanoate + NAD+ → Acetyl-CoA + CO2 + NADH | cytosol | 1.2.1, 1.2.1.18, 1.2.1.27 | Shewanella_baltica_S32_bc27__testmultiplegenomes.RAST.CDS.1520 | -
OCOAT1: 3-oxoacid CoA-transferase (Succinyl-CoA: acetoacetate) | Acetoacetate + Succinyl-CoA → Acetoacetyl-CoA + Succinate | cytosol | 2.8.3.5 | Shewanella_baltica_S32_bc27__testmultiplegenomes.RAST.CDS.3015 or Shewanella_baltica_S32_bc27__testmultiplegenomes.RAST.CDS.3014 | -

Genes: Shewanella_baltica_S32_bc27__testmultiplegenomes.RAST.CDS.4110, Shewanella_baltica_S32_bc27__testmultiplegenomes.RAST.CDS.1521, Shewanella_baltica_S32_bc27__testmultiplegenomes.RAST.CDS.1524, Shewanella_baltica_S32_bc27__testmultiplegenomes.RAST.CDS.1523, Shewanella_baltica_S32_bc27__testmultiplegenomes.RAST.CDS.2131, Shewanella_baltica_S32_bc27__testmultiplegenomes.RAST.CDS.2130, Shewanella_baltica_S32_bc27__testmultiplegenomes.RAST.CDS.411, Shewanella_baltica_S32_bc27__testmultiplegenomes.RAST.CDS.2478, Shewanella_baltica_S32_bc27__testmultiplegenomes.RAST.CDS.4109, Shewanella_baltica_S32_bc27__testmultiplegenomes.RAST.CDS.4108, Shewanella_baltica_S32_bc27__testmultiplegenomes.RAST.CDS.2479, Shewanella_baltica_S32_bc27__testmultiplegenomes.RAST.CDS.4025, Shewanella_baltica_S32_bc27__testmultiplegenomes.RAST.CDS.3009, Shewanella_baltica_S32_bc27__testmultiplegenomes.RAST.CDS.4107, Shewanella_baltica_S32_bc27__testmultiplegenomes.RAST.CDS.2132, Shewanella_baltica_S32_bc27__testmultiplegenomes.RAST.CDS.2887, Shewanella_baltica_S32_bc27__testmultiplegenomes.RAST.CDS.22, Shewanella_baltica_S32_bc27__testmultiplegenomes.RAST.CDS.1525, Shewanella_baltica_S32_bc27__testmultiplegenomes.RAST.CDS.4134, Shewanella_baltica_S32_bc27__testmultiplegenomes.RAST.CDS.412, Shewanella_baltica_S32_bc27__testmultiplegenomes.RAST.CDS.414, Shewanella_baltica_S32_bc27__testmultiplegenomes.RAST.CDS.413, Shewanella_baltica_S32_bc27__testmultiplegenomes.RAST.CDS.2582, Shewanella_baltica_S32_bc27__testmultiplegenomes.RAST.CDS.2888, Shewanella_baltica_S32_bc27__testmultiplegenomes.RAST.CDS.21, Shewanella_baltica_S32_bc27__testmultiplegenomes.RAST.CDS.3012, Shewanella_baltica_S32_bc27__testmultiplegenomes.RAST.CDS.3010, Shewanella_baltica_S32_bc27__testmultiplegenomes.RAST.CDS.3011, Shewanella_baltica_S32_bc27__testmultiplegenomes.RAST.CDS.1520, Shewanella_baltica_S32_bc27__testmultiplegenomes.RAST.CDS.3015, Shewanella_baltica_S32_bc27__testmultiplegenomes.RAST.CDS.3014